One subsystem of Leaf374 (apachecolab/GEM-Generation-Pipeline), a genome-scale metabolic model of an organism or community that the file does not name: 17 reactions and 18 genes.

reaction | equation | compartment | EC | gene rule | PMID
Acetyl-CoA C-acetyltransferase | 2 Acetyl-CoA <-> Acetoacetyl-CoA + CoA | cytosol | 2.3.1.9 | WP_056863518.1 or WP_056905176.1 or WP_228941256.1 or WP_228942619.1 | -
3 hydroxyacyl CoA dehydrogenase  acetoacetyl CoA | Acetoacetyl-CoA + H+ + NADH <-> S 3 Hydroxybutyryl CoA + NAD+ | cytosol | 1.1.1.35 | WP_228942922.1 | -
Anthranilate synthase | Chorismate + L-Glutamine -> Anthranilate + L-Glutamate + H+ + Pyruvate | cytosol | 4.1.3.27 | WP_056865277.1 | -
Anthranilate phosphoribosyltransferase | Anthranilate + 5-Phospho-alpha-D-ribose 1-diphosphate -> Diphosphate + N-(5-Phospho-D-ribosyl)anthranilate | cytosol | 2.4.2.18 | WP_056865277.1 or WP_056904557.1 | -
Phosphoribosylanthranilate isomerase (irreversible) | N-(5-Phospho-D-ribosyl)anthranilate -> 1-(2-Carboxyphenylamino)-1-deoxy-D-ribulose 5-phosphate | cytosol | 5.3.1.24 | WP_056862522.1 | -
Indole-3-glycerol-phosphate synthase | 1-(2-Carboxyphenylamino)-1-deoxy-D-ribulose 5-phosphate + H+ -> C'-(3-Indolyl)-glycerol 3-phosphate + CO_2 + H_2O | cytosol | 4.1.1.48 | WP_056862528.1 or WP_056865277.1 | -
Tryptophan synthase (indoleglycerol phosphate) | C'-(3-Indolyl)-glycerol 3-phosphate + L-Serine -> Glyceraldehyde 3-phosphate + H_2O + L-Tryptophan | cytosol | 4.2.1.20 | WP_228943043.1 and WP_228943047.1 | -
Aldehyde dehydrogenase (indole-3-acetaldehyde, NAD) | H_2O + Indole 3 acetaldehyde + NAD+ -> 2 H+ + Indole 3 acetate + NADH | cytosol | 1.2.1.3 | WP_228941357.1 or WP_228941949.1 | -
Tryptamine:oxygen oxidoreductase(deaminating)(flavin-containing) | H_2O + O_2 + Tryptamine cytosol -> Hydrogen peroxide + Indole 3 acetaldehyde + Ammonium | cytosol | 1.4.3.21, 1.4.3.22, 1.4.3.4, 1.4.3.5, 1.4.3.6, 1.5.3.17 | WP_228942906.1 | -
L-Tryptophan decarboxy-lyase | H+ + L-Tryptophan -> CO_2 + Tryptamine cytosol | cytosol | 4.1.1.28 | - | -
Tryptophan synthase (indoleglycerol phosphate) | C'-(3-Indolyl)-glycerol 3-phosphate -> Glyceraldehyde 3-phosphate + Indole | cytosol | 4.1.2.8, 4.2.1.20 | WP_228943043.1 and WP_228943047.1 | -
Tryptophan synthase (indole) | Indole + L-Serine -> H_2O + L-Tryptophan | cytosol | 4.2.1.122, 4.2.1.20 | WP_228943043.1 and WP_228943047.1 | -
Anthranilate synthase 2 | Chorismate + Ammonium -> Anthranilate + H_2O + H+ + Pyruvate | cytosol | 4.1.3.27 | WP_056865277.1 | -
Glutaryl-CoA dehydrogenase (citosol) | FAD + Glutaryl-CoA mitochondria + H+ -> Crotonoyl-CoA + CO_2 + FADH2 | cytosol | 1.3.8.6, 1.3.99.7 | WP_228941329.1 | -
3-hydroxyacyl-CoA dehydrogenase (acetoacetyl-CoA) | (S)-3-Hydroxybutanoyl-CoA + NAD+ -> Acetoacetyl-CoA + H+ + NADH | cytosol | 1.1.1.35 | WP_056865811.1 or WP_228942922.1 | -
3-hydroxyacyl-CoA dehydrogenase (3-oxooctadecanoyl-CoA), peroxisomal | 3-Oxooctadecanoyl-CoA + H+ + NADH <-> (S)-3-Hydroxyoctadecanoyl-CoA + NAD+ | cytosol | 1.1.1.35 | WP_200918968.1 or WP_228942922.1 | -
3-hydroxyacyl-CoA dehydrogenase (3-oxooctadecanoyl-CoA) | (S)-3-Hydroxyoctadecanoyl-CoA + NAD+ -> 3-Oxooctadecanoyl-CoA + H+ + NADH | cytosol | 1.1.1.35 | WP_228942607.1 | -

Subsystem: Tryptophan metabolism